Anaerotruncus_SEED_model (itsamit/BovineGut): 6-hydroxymethyl-dihydropterin diphosphate biosynthesis II (Methanocaldococcus)
Organism: an organism or community that the file does not name
3 reactions.
The model file names no subsystems; reactions are grouped by the subsystem or pathway that their identifiers have in BiGG, VMH, KEGG or MetaCyc, so a group may be only a fragment of its pathway.

- H2O + GTP → (4R)-4-[(S)-(2-amino-4-oxo-3,4,7,8-tetrahydropteridin-6-yl)(hydroxy)methyl]-1,3,2-dioxaphospholan-2-olate 2-oxide + PPi + Formate + 2 H+ in the cytosol_0. GTP cyclohydrolase IV (EC 3.5.4.39), no gene assigned.
- H2O + (4R)-4-[(S)-(2-amino-4-oxo-3,4,7,8-tetrahydropteridin-6-yl)(hydroxy)methyl]-1,3,2-dioxaphospholan-2-olate 2-oxide → (1S,2R)-1-(2-amino-4-oxo-3,4,7,8-tetrahydropteridin-6-yl)-1,3-dihydroxypropan-2-yl phosphate + H+ in the cytosol_0. 7,8-dihydroneopterin 2',3'-cyclic phosphate 2'-phosphodiesterase, no gene assigned.
- H2O + (1S,2R)-1-(2-amino-4-oxo-3,4,7,8-tetrahydropteridin-6-yl)-1,3-dihydroxypropan-2-yl phosphate ⇌ Phosphate + Dihydroneopterin in the cytosol_0. RXN-12358 (EC 3.6.1.-), no gene assigned.